Porphyrin and chlorophyll metabolism in Ligilactobacillus murinus
Subsystem of Lactobacillus murinus strain EF-1 (Tjmoutinho/Lactobacillus), a genome-scale metabolic model of Ligilactobacillus murinus. It holds 16 reactions and 4 genes.
The model file names no subsystems; reactions are grouped by the subsystem or pathway that their identifiers have in BiGG, VMH, KEGG or MetaCyc, so a group may be only a fragment of its pathway.

reaction | equation | compartment | EC | gene rule | PMID
rxn06979_c: cobyrinate:L-glutamine amido-ligase (ADP-forming) | 2 H2O + 2 ATP + 2 L-Glutamine + Cobyrinate <=> 2 ADP + 2 Phosphate + 2 L-Glutamate + 2 H+ + Cob(II)yrinate diamide | cytosol | 6.3.5.11 | 1622_._15_._peg_._1674 | -
rxn06937_c: L-Glutamate:tRNA(Glu) ligase (AMP-forming) | ATP + L-Glutamate + tRNA-Glu => PPi + AMP + H+ + L-Glutamyl-tRNA-Glu | cytosol | 6.1.1.17, 6.1.1.24 | 1622_._15_._peg_._162 | -
rxn00224_c: protoheme ferro-lyase (protoporphyrin-forming) | Protoporphyrin + Fe2+ <=> Heme + 2 H+ | cytosol | 4.99.1.1 | 1622_._15_._peg_._1670 | -
rxn02897_c: Nicotinate-nucleotide:dimethylbenzimidazole phospho-D-ribosyltransferase | Nicotinate ribonucleotide + Dimethylbenzimidazole => H+ + Niacin + alpha-Ribazole 5'-phosphate | cytosol | 2.4.2.21 | - | -
rxn03150_c: alpha-ribazole 5-phosphate phosphatase | H2O + alpha-Ribazole 5'-phosphate => Phosphate + alpha-Ribazole | cytosol | 3.1.3.73 | - | -
rxn03538_c: Adenosylcobalamin 5'-phosphate synthase | alpha-Ribazole + Adenosylcobinamide-GDP => H+ + GMP + Calomide | cytosol | 2.7.8.26 | - | -
rxn02304_c: Protoporphyrinogen-IX:oxygen oxidoreductase | 6 H2O + 2 Protoporphyrin => 3 O2 + 2 ProtoporphyrinogenIX | cytosol | 1.3.3.4 | - | -
rxn02303_c: Coproporphyrinogen:oxygen oxidoreductase(decarboxylating) | 2 H2O + 2 CO2 + ProtoporphyrinogenIX => O2 + 2 H+ + CoproporphyrinogenIII | cytosol | 1.3.3.3 | - | -
rxn02288_c: Uroporphyrinogen-III carboxy-lyase | 4 CO2 + CoproporphyrinogenIII => 4 H+ + UroporphyrinogenIII | cytosol | 4.1.1.37 | - | -
rxn02287_c: S-Adenosyl-L-methionine:uroporphyrin-III C-methyltransferase | 2 S-Adenosyl-L-methionine + UroporphyrinogenIII => 2 S-Adenosyl-homocysteine + H+ + Precorrin 2 | cytosol | 2.1.1.107 | - | -
rxn02774_c: S-Adenosyl-L-methionine:uroporphyrin-III C-methyltransferase | NAD + Precorrin 2 => NADH + 2 H+ + Sirohydrochlorin | cytosol | 1.3.1.76 | - | -
rxn02056_c: S-Adenosyl-L-methionine:uroporphyrin-III C-methyltransferase | Sirohydrochlorin + Fe2+ => 2 H+ + Siroheme | cytosol | 4.99.1.4 | - | -
rxn05029_c: ATP:cobinamide Cobeta-adenosyltransferase | ATP + H+ + Cobinamide => Triphosphate + Adenosyl cobinamide | cytosol | 2.5.1.17 | - | -
rxn03536_c: Adenosyl cobinamide kinase | ATP + Adenosyl cobinamide <=> ADP + H+ + Adenosyl cobinamide phosphate | cytosol | 2.7.1.156 | 1622_._15_._peg_._899 | -
rxn04413_c: rxn04413 | GTP + Adenosyl cobinamide <=> GDP + H+ + Adenosyl cobinamide phosphate | cytosol | 2.7.1.156 | 1622_._15_._peg_._899 | -
rxn03537_c: Adenosyl cobinamide phosphate guanyltransferase | GTP + Adenosyl cobinamide phosphate => PPi + H+ + Adenosylcobinamide-GDP | cytosol | 2.7.7.62 | - | -

Genes: 1622_._15_._peg_._162, 1622_._15_._peg_._899, 1622_._15_._peg_._1674, 1622_._15_._peg_._1670